Pathway: alpha-Linolenic acid metabolism - Staphylococcus aureus MS4
KEGG pathway sams00592
Organism: Staphylococcus aureus MS4 (Prokaryotes > Bacteria > Bacilli > Staphylococcus)
The steps and any description are KEGG's general ones. This genome's genes are matched to them by orthology.
Class: Metabolism > Lipid metabolism

Reactions:
- 3-Oxo-OPC8-CoA => OPC6-CoA. OPC6-CoA + Acetyl-CoA <=> CoA + 3-Oxo-OPC8-CoA (R07891, EC 2.3.1.16). Catalysed by acetyl-CoA acyltransferase: NI36_01040.
- 3-Oxo-OPC6-CoA => OPC4-CoA. OPC4-CoA + Acetyl-CoA <=> CoA + 3-Oxo-OPC6-CoA (R07895, EC 2.3.1.16). Catalysed by acetyl-CoA acyltransferase: NI36_01040.
- 3-Oxo-OPC4-CoA => (+)-7-Isojasmonic acid CoA. (+)-7-Isojasmonic acid CoA + Acetyl-CoA <=> CoA + 3-Oxo-OPC4-CoA (R07899, EC 2.3.1.16). Catalysed by acetyl-CoA acyltransferase: NI36_01040.
